blankName (saracardoso/Metabolic_Models): Vitamin E metabolism
Organism: Homo sapiens
45 reactions and 55 genes.

- alpha-tocotrienol + H+ + NADPH + O2 -> 13-hydroxy-alpha-tocotrienol + H2O + NADP+ in the cytosol. MAR06426 (EC 1.14.13.30), encoded by CYP4F11 or CYP4F22 or CYP4F2 or CYP4F8 or CYP4F3. PMID 11997390, 10191290, 12368403, 11997390, 10191290, 12368403. MetaNetX MNXR103914.
- 13-hydroxy-alpha-tocotrienol + H+ + 2 NADPH + 2 O2 -> 13-carboxy-alpha-tocotrienol + 3 H2O + 2 NADP+ in the cytosol. MAR06428 (EC 1.14.13.30), encoded by CYP4F11 or CYP4F22 or CYP4F2 or CYP4F8 or CYP4F3. PMID 10191290, 11997390, 12368403, 11997390, 12368403, 10191290. MetaNetX MNXR103886.
- alpha-tocotrienol + H+ + NADPH + O2 -> 13-hydroxy-alpha-tocotrienol + H2O + NADP+ in the endoplasmic reticulum. MAR06427 (EC 1.14.13.30), encoded by CYP4F11 or CYP4F22 or CYP4F2 or CYP4F8 or CYP4F3. PMID 11997390, 10191290, 12368403, 11997390, 10191290, 12368403. MetaNetX MNXR103914. Closed in the default model.
- 13-hydroxy-alpha-tocotrienol + H+ + 2 NADPH + 2 O2 -> 13-carboxy-alpha-tocotrienol + 3 H2O + 2 NADP+ in the endoplasmic reticulum. MAR06429 (EC 1.14.13.30), encoded by CYP4F11 or CYP4F22 or CYP4F2 or CYP4F8 or CYP4F3. PMID 10191290, 11997390, 12368403, 11997390, 12368403, 10191290. MetaNetX MNXR103886. Closed in the default model.
- 13-carboxy-alpha-tocotrienol + ATP + CoA + 2 H2O + NAD+ -> 11-carboxy-alpha-tocotrienol + AMP + 2 H+ + NADH + PPi + propanoyl-CoA in the mitochondria. MAR06432 (EC 1.1.1.35, 1.3.3.6, 2.3.1.154, 2.3.1.16, 3.1.2.2, 4.2.1.17, 5.1.99.4, 6.2.1.-), encoded by ACAA1 or HSD17B10 or HADHA or ACOX3 or ACOT7 or ACOT8 or ACOT2 or ECHS1 or SLC27A1 or HSD17B4 or BAAT or HADHB or HADH or SLC27A2 or SLC27A3 or AASDH or ACOX1 or ACSF2 or SLC27A4 or ACAA2 or ACSF3 or ACOT4 or ACOT1 or AMACR.
- 11-carboxy-alpha-tocotrienol + ATP + CoA + 2 H2O + NAD+ + O2 -> 9-carboxy-alpha-tocotrienol + acetyl-CoA + AMP + 2 H+ + H2O2 + NADH + PPi in the mitochondria. MAR06433 (EC 1.1.1.35, 1.3.1.34, 1.3.3.6, 2.3.1.16, 3.1.2.2, 3.1.2.27, 4.2.1.17, 5.1.99.4, 5.3.3.8, 6.2.1.-), encoded by ACAA1 or HSD17B10 or HADHA or ACOX3 or ACOT7 or ACOT8 or DECR1 or ACOT2 or ECHS1 or SLC27A1 or HSD17B4 or BAAT or HADHB or HADH or SLC27A2 or SLC27A3 or AASDH or ACOX1 or ACSF2 or SLC27A4 or ACAA2 or ECI1 or ACSF3 or ACOT4 or ACOT1 or ECI2 or AMACR or DECR2.
- 9-carboxy-alpha-tocotrienol + ATP + CoA + 2 H2O + NAD+ -> 7-carboxy-alpha-tocotrienol + AMP + 2 H+ + NADH + PPi + propanoyl-CoA in the mitochondria. MAR06434, no gene assigned.
- 7-carboxy-alpha-tocotrienol + ATP + CoA + 2 H2O + O2 -> 5-carboxy-alpha-chromanol + acetyl-CoA + AMP + H+ + H2O2 + PPi in the mitochondria. MAR06435 (EC 1.1.1.35, 1.3.1.34, 1.3.3.6, 2.3.1.16, 3.1.2.2, 3.1.2.27, 4.2.1.17, 5.1.99.4, 5.3.3.8, 6.2.1.-), encoded by ACAA1 or HSD17B10 or HADHA or ACOX3 or ACOT7 or ACOT8 or DECR1 or ACOT2 or ECHS1 or SLC27A1 or HSD17B4 or BAAT or HADHB or HADH or SLC27A2 or SLC27A3 or AASDH or ACOX1 or ACSF2 or SLC27A4 or ACAA2 or ECI1 or ACSF3 or ACOT4 or ACOT1 or ECI2 or AMACR or DECR2.
- 5-carboxy-alpha-chromanol + ATP + CoA + 2 H2O + NAD+ + O2 -> 3-carboxy-alpha-chromanol + AMP + 2 H+ + H2O2 + NADH + PPi + propanoyl-CoA in the mitochondria. MAR06436 (EC 1.1.1.35, 1.3.3.6, 2.3.1.154, 2.3.1.16, 3.1.2.2, 4.2.1.17, 5.1.99.4, 6.2.1.-), encoded by ACAA1 or HSD17B10 or HADHA or ACOX3 or ACOT7 or ACOT8 or ACOT2 or ECHS1 or SLC27A1 or HSD17B4 or BAAT or HADHB or HADH or SLC27A2 or SLC27A3 or AASDH or ACOX1 or ACSF2 or SLC27A4 or ACAA2 or ACSF3 or ACOT4 or ACOT1 or AMACR.
- gamma-tocotrienol + H+ + NADPH + O2 -> 13-hydroxy-gamma-tocotrienol + H2O + NADP+ in the cytosol. MAR06441 (EC 1.14.13.30), encoded by CYP4F11 or CYP4F22 or CYP4F2 or CYP4F8 or CYP4F3. PMID 11997390, 10191290, 12368403, 11997390, 10191290, 12368403. Closed in the default model.
- 13-hydroxy-gamma-tocotrienol + H+ + 2 NADPH + 2 O2 -> 13-carboxy-gamma-tocotrienol + 3 H2O + 2 NADP+ in the cytosol. MAR06443 (EC 1.14.13.30), encoded by CYP4F11 or CYP4F22 or CYP4F2 or CYP4F8 or CYP4F3. PMID 11997390, 10191290, 12368403, 11997390, 10191290, 12368403. MetaNetX MNXR103906. Closed in the default model.
- gamma-tocotrienol + H+ + NADPH + O2 -> 13-hydroxy-gamma-tocotrienol + H2O + NADP+ in the endoplasmic reticulum. MAR06442 (EC 1.14.13.30), encoded by CYP4F11 or CYP4F22 or CYP4F2 or CYP4F8 or CYP4F3. PMID 11997390, 10191290, 12368403, 11997390, 10191290, 12368403. Closed in the default model.
- 13-hydroxy-gamma-tocotrienol + H+ + 2 NADPH + 2 O2 -> 13-carboxy-gamma-tocotrienol + 3 H2O + 2 NADP+ in the endoplasmic reticulum. MAR06444 (EC 1.14.13.30), encoded by CYP4F11 or CYP4F22 or CYP4F2 or CYP4F8 or CYP4F3. PMID 11997390, 10191290, 12368403, 11997390, 10191290, 12368403. MetaNetX MNXR103906. Closed in the default model.
- 13-carboxy-gamma-tocotrienol + ATP + CoA + 2 H2O + NAD+ -> 11-carboxy-gamma-tocotrienol + AMP + 2 H+ + NADH + PPi + propanoyl-CoA in the mitochondria. MAR06447, no gene assigned. Closed in the default model.
- 11-carboxy-gamma-tocotrienol + ATP + CoA + 2 H2O + NAD+ + O2 -> 9-carboxy-gamma-tocotrienol + acetyl-CoA + AMP + 2 H+ + H2O2 + NADH + PPi in the mitochondria. MAR06448 (EC 1.1.1.35, 1.3.1.34, 1.3.3.6, 2.3.1.16, 3.1.2.2, 3.1.2.27, 4.2.1.17, 5.1.99.4, 5.3.3.8, 6.2.1.-), encoded by ACAA1 or HSD17B10 or HADHA or ACOX3 or ACOT7 or ACOT8 or DECR1 or ACOT2 or ECHS1 or SLC27A1 or HSD17B4 or BAAT or HADHB or HADH or SLC27A2 or SLC27A3 or AASDH or ACOX1 or ACSF2 or SLC27A4 or ACAA2 or ECI1 or ACSF3 or ACOT4 or ACOT1 or ECI2 or AMACR or DECR2. Closed in the default model.
- 9-carboxy-gamma-tocotrienol + ATP + CoA + 2 H2O + NAD+ -> 7-carboxy-gamma-tocotrienol + AMP + 2 H+ + NADH + PPi + propanoyl-CoA in the mitochondria. MAR06450 (EC 1.1.1.35, 1.3.3.6, 2.3.1.154, 2.3.1.16, 3.1.2.2, 4.2.1.17, 5.1.99.4, 6.2.1.-), encoded by ACAA1 or HSD17B10 or HADHA or ACOX3 or ACOT7 or ACOT8 or ACOT2 or ECHS1 or SLC27A1 or HSD17B4 or BAAT or HADHB or HADH or SLC27A2 or SLC27A3 or AASDH or ACOX1 or ACSF2 or SLC27A4 or ACAA2 or ACSF3 or ACOT4 or ACOT1 or AMACR. Closed in the default model.
- 7-carboxy-gamma-tocotrienol + ATP + CoA + 2 H2O + O2 -> 5-carboxy-gamma-chromanol + acetyl-CoA + AMP + H+ + H2O2 + PPi in the mitochondria. MAR06451 (EC 1.1.1.35, 1.3.1.34, 1.3.3.6, 2.3.1.16, 3.1.2.2, 3.1.2.27, 4.2.1.17, 5.1.99.4, 5.3.3.8, 6.2.1.-), encoded by ACAA1 or HSD17B10 or HADHA or ACOX3 or ACOT7 or ACOT8 or DECR1 or ACOT2 or ECHS1 or SLC27A1 or HSD17B4 or BAAT or HADHB or HADH or SLC27A2 or SLC27A3 or AASDH or ACOX1 or ACSF2 or SLC27A4 or ACAA2 or ECI1 or ACSF3 or ACOT4 or ACOT1 or ECI2 or AMACR or DECR2. Closed in the default model.
- 5-carboxy-gamma-chromanol + ATP + CoA + 2 H2O + NAD+ + O2 -> AMP + gamma-carboxyethyl-hydroxychroman + 2 H+ + H2O2 + NADH + PPi + propanoyl-CoA in the mitochondria. MAR06453 (EC 1.1.1.35, 1.3.3.6, 2.3.1.154, 2.3.1.16, 3.1.2.2, 4.2.1.17, 5.1.99.4, 6.2.1.-), encoded by ACAA1 or HSD17B10 or HADHA or ACOX3 or ACOT7 or ACOT8 or ACOT2 or ECHS1 or SLC27A1 or HSD17B4 or BAAT or HADHB or HADH or SLC27A2 or SLC27A3 or AASDH or ACOX1 or ACSF2 or SLC27A4 or ACAA2 or ACSF3 or ACOT4 or ACOT1 or AMACR.
- 5-nitro-gamma-tocopherol <-> gamma-tocopheroxyl-radical + nitrite in the cytosol. MAR06459, no gene assigned. PMID 11890747, 9789014. MetaNetX MNXR103719.
- gamma-tocopheroxyl-radical + H+ <-> gamma-tocopherol in the cytosol. MAR06456, no gene assigned. PMID 9789014.
- 5-nitro-gamma-tocopherol + H2O <-> gamma-tocopherol + H+ + peroxynitrite in the cytosol. MAR06460, no gene assigned. PMID 11890747. MetaNetX MNXR103760.
- gamma-tocopherol + H+ + NADPH + O2 -> 13-hydroxy-gamma-tocopherol + H2O + NADP+ in the cytosol. MAR06464 (EC 1.14.13.30), encoded by CYP4F11 or CYP4F22 or CYP4F2 or CYP4F8 or CYP4F3. PMID 11997390. Rhea 45113, 45112; MetaNetX MNXR103661.
- 13-hydroxy-gamma-tocopherol + H+ + 2 NADPH + 2 O2 -> 13-carboxy-gamma-tocopherol + 3 H2O + 2 NADP+ in the cytosol. MAR06466 (EC 1.14.13.30), encoded by CYP4F11 or CYP4F22 or CYP4F2 or CYP4F8 or CYP4F3. PMID 11997390. MetaNetX MNXR103666.
- gamma-tocopheroxyl-radical + H2O -> 8alpha-hydroxy-gamma-tocopherone + H+ in the cytosol. RE3636C (EC 1.3.3.6), no gene assigned. PMID 10385606, 11722951, 9789014. MetaNetX MNXR103991. Closed in the default model.
- 8alpha-hydroxy-gamma-tocopherone -> gamma-tocopheroxyl-radical + hydroxide in the cytosol. MAR06457, no gene assigned. PMID 10385606, 9789014, 11722951. MetaNetX MNXR103991. Closed in the default model.
- gamma-tocopherol + H+ + NADPH + O2 -> 13-hydroxy-gamma-tocopherol + H2O + NADP+ in the endoplasmic reticulum. MAR06465 (EC 1.14.13.30), encoded by CYP4F11 or CYP4F22 or CYP4F2 or CYP4F8 or CYP4F3. PMID 11997390. Rhea 45113, 45112; MetaNetX MNXR103661. Closed in the default model.
- 13-hydroxy-gamma-tocopherol + H+ + 2 NADPH + 2 O2 -> 13-carboxy-gamma-tocopherol + 3 H2O + 2 NADP+ in the endoplasmic reticulum. MAR06467 (EC 1.14.13.30), encoded by CYP4F11 or CYP4F22 or CYP4F2 or CYP4F8 or CYP4F3. PMID 11997390. MetaNetX MNXR103666. Closed in the default model.
- 13-carboxy-gamma-tocopherol + ATP + CoA + 2 H2O + NAD+ + O2 -> 11-carboxy-gamma-chromanol + AMP + 2 H+ + H2O2 + NADH + PPi + propanoyl-CoA in the mitochondria. MAR06470, no gene assigned.
- 11-carboxy-gamma-chromanol + ATP + CoA + 2 H2O + NAD+ + O2 -> 9-carboxy-gamma-chromanol + acetyl-CoA + AMP + 2 H+ + H2O2 + NADH + PPi in the mitochondria. MAR06471 (EC 1.1.1.35, 1.3.3.6, 2.3.1.154, 2.3.1.16, 3.1.2.2, 4.2.1.17, 5.1.99.4, 6.2.1.-), encoded by ACAA1 or HSD17B10 or HADHA or ACOX3 or ACOT7 or ACOT8 or ACOT2 or ECHS1 or SLC27A1 or HSD17B4 or BAAT or HADHB or HADH or SLC27A2 or SLC27A3 or AASDH or ACOX1 or ACSF2 or SLC27A4 or ACAA2 or ACSF3 or ACOT4 or ACOT1 or AMACR.
- 9-carboxy-gamma-chromanol + ATP + CoA + 2 H2O + NAD+ + O2 -> 7-carboxy-gamma-chromanol + AMP + 2 H+ + H2O2 + NADH + PPi + propanoyl-CoA in the mitochondria. MAR06472 (EC 1.1.1.35, 1.3.3.6, 2.3.1.154, 2.3.1.16, 3.1.2.2, 4.2.1.17, 5.1.99.4, 6.2.1.-), encoded by ACAA1 or HSD17B10 or HADHA or ACOX3 or ACOT7 or ACOT8 or ACOT2 or ECHS1 or SLC27A1 or HSD17B4 or BAAT or HADHB or HADH or SLC27A2 or SLC27A3 or AASDH or ACOX1 or ACSF2 or SLC27A4 or ACAA2 or ACSF3 or ACOT4 or ACOT1 or AMACR.
- 7-carboxy-gamma-chromanol + ATP + CoA + 2 H2O + NAD+ + O2 -> 5-carboxy-gamma-chromanol + acetyl-CoA + AMP + 2 H+ + H2O2 + NADH + PPi in the mitochondria. MAR06473 (EC 1.1.1.35, 1.3.3.6, 2.3.1.154, 2.3.1.16, 3.1.2.2, 4.2.1.17, 5.1.99.4, 6.2.1.-), encoded by ACAA1 or HSD17B10 or HADHA or ACOX3 or ACOT7 or ACOT8 or ACOT2 or ECHS1 or SLC27A1 or HSD17B4 or BAAT or HADHB or HADH or SLC27A2 or SLC27A3 or AASDH or ACOX1 or ACSF2 or SLC27A4 or ACAA2 or ACSF3 or ACOT4 or ACOT1 or AMACR.
- alpha-tocopherol + H+ + NADPH + O2 -> 13-hydroxy-alpha-tocopherol + H2O + NADP+ in the cytosol. MAR06476 (EC 1.14.13.30), encoded by CYP4F11 or CYP4F22 or CYP4F2 or CYP4F8 or CYP4F3. PMID 11997390. MetaNetX MNXR103665.
- 13-hydroxy-alpha-tocopherol + H+ + 2 NADPH + 2 O2 -> 13-carboxy-alpha-tocopherol + 3 H2O + 2 NADP+ in the cytosol. MAR06478 (EC 1.14.13.30), encoded by CYP4F11 or CYP4F22 or CYP4F2 or CYP4F8 or CYP4F3. PMID 11997390. MetaNetX MNXR103662.
- alpha-tocopheryl hydroquinone [cytosol] + ubiquinone [mitochondria] -> alpha-tocopheryl quinone [cytosol] + ubiquinol [mitochondria]. MAR06500, no gene assigned. PMID 9223282, 9223282. MetaNetX MNXR103652. Closed in the default model.
- alpha-tocopherol + H+ + NADPH + O2 -> 13-hydroxy-alpha-tocopherol + H2O + NADP+ in the endoplasmic reticulum. MAR06477 (EC 1.14.13.30), encoded by CYP4F11 or CYP4F22 or CYP4F2 or CYP4F8 or CYP4F3. PMID 11997390. MetaNetX MNXR103665. Closed in the default model.
- 13-hydroxy-alpha-tocopherol + H+ + 2 NADPH + 2 O2 -> 13-carboxy-alpha-tocopherol + 3 H2O + 2 NADP+ in the endoplasmic reticulum. MAR06479 (EC 1.14.13.30), encoded by CYP4F11 or CYP4F22 or CYP4F2 or CYP4F8 or CYP4F3. PMID 11997390. MetaNetX MNXR103662. Closed in the default model.
- 13-carboxy-alpha-tocopherol + ATP + CoA + 2 H2O + NAD+ + O2 -> 11-carboxy-alpha-chromanol + AMP + 2 H+ + H2O2 + NADH + PPi + propanoyl-CoA in the mitochondria. MAR06482, no gene assigned.
- 11-carboxy-alpha-chromanol + ATP + CoA + 2 H2O + NAD+ + O2 -> 9-carboxy-alpha-chromanol + acetyl-CoA + AMP + 2 H+ + H2O2 + NADH + PPi in the mitochondria. MAR06484 (EC 1.1.1.35, 1.3.3.6, 2.3.1.154, 2.3.1.16, 3.1.2.2, 4.2.1.17, 5.1.99.4, 6.2.1.-), encoded by ACAA1 or HSD17B10 or HADHA or ACOX3 or ACOT7 or ACOT8 or ACOT2 or ECHS1 or SLC27A1 or HSD17B4 or BAAT or HADHB or HADH or SLC27A2 or SLC27A3 or AASDH or ACOX1 or ACSF2 or SLC27A4 or ACAA2 or ACSF3 or ACOT4 or ACOT1 or AMACR.
- 9-carboxy-alpha-chromanol + ATP + CoA + 2 H2O + NAD+ + O2 -> 7-carboxy-alpha-chromanol + AMP + 2 H+ + H2O2 + NADH + PPi + propanoyl-CoA in the mitochondria. MAR06486 (EC 1.1.1.35, 1.3.3.6, 2.3.1.154, 2.3.1.16, 3.1.2.2, 4.2.1.17, 5.1.99.4, 6.2.1.-), encoded by ACAA1 or HSD17B10 or HADHA or ACOX3 or ACOT7 or ACOT8 or ACOT2 or ECHS1 or SLC27A1 or HSD17B4 or BAAT or HADHB or HADH or SLC27A2 or SLC27A3 or AASDH or ACOX1 or ACSF2 or SLC27A4 or ACAA2 or ACSF3 or ACOT4 or ACOT1 or AMACR.
- 7-carboxy-alpha-chromanol + ATP + CoA + 2 H2O + NAD+ + O2 -> 5-carboxy-alpha-chromanol + acetyl-CoA + AMP + 2 H+ + H2O2 + NADH + PPi in the mitochondria. MAR06488, no gene assigned.
- alpha-tocopheryl hydroquinone + ubiquinone -> alpha-tocopheryl quinone + ubiquinol in the cytosol. RE2327C (EC 1.14.99.10), no gene assigned. PMID 9223282. MetaNetX MNXR103652. Closed in the default model.
- gamma-carboxyethyl-hydroxychroman + UDP-glucuronate -> gamma-CEHC-glucuronide + UDP in the cytosol. MAR06490 (EC 2.4.1.17), encoded by UGT2B10 or UGT2A3 or UGT2B28 or UGT3A1 or UGT2B4 or UGT1A6 or UGT3A2 or UGT2B7 or UGT2A1 or UGT2B15 or UGT2B17 or UGT2B11 or UGT1A5 or UGT1A9 or UGT1A1 or UGT1A8 or UGT1A10 or UGT1A3 or UGT1A7 or UGT1A4. PMID 10191290. Closed in the default model.
- gamma-CEHC-glucuronide + H2O <-> gamma-carboxyethyl-hydroxychroman + glucuronate + H+ in the cytosol. MAR06492 (EC 3.2.1.31), encoded by KL or GUSB. PMID 10191290, 10191290.
- 3-carboxy-alpha-chromanol + UDP-glucuronate -> alpha-CEHC-glucuronide + UDP in the cytosol. MAR06495 (EC 2.4.1.17), encoded by UGT2B10 or UGT2A3 or UGT2B28 or UGT3A1 or UGT2B4 or UGT1A6 or UGT3A2 or UGT2B7 or UGT2A1 or UGT2B15 or UGT2B17 or UGT2B11 or UGT1A5 or UGT1A9 or UGT1A1 or UGT1A8 or UGT1A10 or UGT1A3 or UGT1A7 or UGT1A4. PMID 10191290. Closed in the default model.
- alpha-CEHC-glucuronide + H2O -> 3-carboxy-alpha-chromanol + glucuronate + H+ in the cytosol. MAR06496 (EC 3.2.1.31), encoded by KL or GUSB. PMID 10191290, 11818531, 11087858, 10690708. Closed in the default model.

Genes: CYP4F11, CYP4F22, CYP4F2, CYP4F8, CYP4F3, ACAA1, HSD17B10, HADHA, ACOX3, ACOT7, ACOT8, ACOT2, ECHS1, SLC27A1, HSD17B4, BAAT, HADHB, HADH, SLC27A2, SLC27A3, AASDH, ACOX1, ACSF2, SLC27A4, ACAA2, ACSF3, ACOT4, ACOT1, AMACR, DECR1, ECI1, ECI2, DECR2, UGT2B10, UGT2A3, UGT2B28, UGT3A1, UGT2B4, UGT1A6, UGT3A2, UGT2B7, UGT2A1, UGT2B15, UGT2B17, UGT2B11, UGT1A5, UGT1A9, UGT1A1, UGT1A8, UGT1A10, UGT1A3, UGT1A7, UGT1A4, KL, GUSB